One subsystem of Path2Models BMID000000141506, a genome-scale metabolic model of Prochlorococcus marinus (strain NATL1A): 1 reaction and 2 genes.
The model assigns no subsystems; reactions are grouped by the KEGG pathway of their KEGG reaction, so a group may be only a fragment of its pathway. Arrows are two-way because the pipeline did not curate directions.

1. dTDPglucose 4,6-hydro-lyase, EC 4.2.1.46
   H2O + dTDP-4-dehydro-6-deoxy-alpha-D-glucose ⇌ dTDP-alpha-D-glucose  (intracellular)
   Genes: NATL1_03941 or NATL1_08571
   KEGG R06513

Subsystem: Biosynthesis of vancomycin group antibiotics